SRR9274619.asm1 (Gibbons-Lab/2021_microbiome_course_data): Purine metabolism
Organism: an organism or community that the file does not name
12 reactions and 8 genes.
The model file names no subsystems; reactions are grouped by the subsystem or pathway that their identifiers have in BiGG, VMH, KEGG or MetaCyc, so a group may be only a fragment of its pathway.

1. DGTP:pyruvate 2-O-phosphotransferase, cytosol (AGPOP), EC 2.7.1.40
   DGDP + H+ + Phosphoenolpyruvate => DGTP + Pyruvate  (cytosol)
   Genes: k141_6_261
   Rhea 30791, 30792; KEGG R01858; MetaNetX MNXR95613

2. ANTDR
   ATP + Reduced FMN => DATP + FMN C17H19N4O9P + H2O  (cytosol)
   Genes: k141_25_21

3. AP3S
   ADP + ATP + 4 H+ => P1,P3-Bis(5-adenosyl) triphosphate + Diphosphate  (cytosol)
   Genes: k141_19_11

4. TPHAP
   H2O + P1,P3-Bis(5-adenosyl) triphosphate => ADP + AMP + 5 H+  (cytosol)

5. ATAH_1
   Allantoate + H2O <=> (-)-Ureidoglycolate + Urea  (cytosol)

6. Deoxyguanosine kinase (DGNSK), EC 2.7.1.113, 2.7.1.145, 2.7.1.74
   ATP + Deoxyguanosine => ADP + DGMP + H+  (cytosol)
   Genes: k141_26_137
   Rhea 19201, 19202; KEGG R01967; MetaNetX MNXR97323

7. GDPDPKE
   ATP + GTP + 6 H+ => AMP + PppGpp  (cytosol)
   Genes: k141_20_32 or k141_20_61

8. GDTPR
   H2O + PppGpp => 8 H+ + Phosphate + Guanosine 3',5'-bis(diphosphate)  (cytosol)
   Genes: k141_20_61 or k141_26_7

9. PPGPPDPE
   H2O + PppGpp => GTP + 7 H+ + Diphosphate  (cytosol)
   Genes: k141_20_32

10. Ribosylpyrimidine nucleosidase (GNNUC), EC 3.2.2.1, 3.2.2.8
   Guanosine + H2O => Guanine + D-Ribose  (cytosol)
   Genes: k141_20_218
   Rhea 30771, 30772; KEGG R01677; MetaNetX MNXR100392

11. RNTR2_2
   Reduced FMN + GTP => DGTP + FMN C17H19N4O9P + H2O  (cytosol)
   Genes: k141_25_21

12. DATP:pyruvate O2-phosphotransferase Purine metabolism EC:2.7.1.40 (r0280)
   DADP + H+ + Phosphoenolpyruvate => DATP + Pyruvate  (cytosol)
   Genes: k141_6_261
   Rhea 30727, 30728; KEGG R01138; MetaNetX MNXR97145

Genes: k141_6_261, k141_25_21, k141_19_11, k141_26_137, k141_20_32, k141_20_61, k141_26_7, k141_20_218